# DNA replication - Mycoplasma capricolum subsp. capricolum ATCC 27343
KEGG pathway mcp03030
Organism: Mycoplasma capricolum subsp. capricolum ATCC 27343 (Prokaryotes > Bacteria > Mycoplasmatota > Mycoplasma)
Projected from a reference pathway through KEGG orthologs, so not all of it need apply to this organism.
Class: Genetic Information Processing > Replication and repair

Genes:
dnaE (MCAP_0637): DNA-directed DNA polymerase III (polc) [K02337; EC 2.7.7.7]
polC (MCAP_0339): DNA polymerase III, alpha subunit, Gram-positive type [K03763; EC 2.7.7.7]
dnaX (MCAP_0008): DNA polymerase III gamma-tau subunits [K02343; EC 2.7.7.7]
MCAP_0011: DNA polymerase III, delta prime subunit [K02341; EC 2.7.7.7]
MCAP_0772: conserved hypothetical protein [K02340; EC 2.7.7.7]
dnaN (MCAP_0002): DNA polymerase III, beta subunit [K02338; EC 2.7.7.7]
dnaC (MCAP_0107): replicative DNA helicase [K02314; EC 5.6.2.3]
dnaG (MCAP_0504): DNA primase [K02316; EC 2.7.7.101]
ssb (MCAP_0025): single-strand DNA-binding protein [K03111]
MCAP_0542: ribonuclease HII, putative [K03470; EC 3.1.26.4]
polA (MCAP_0636): DNA polymerase I [K02335; EC 2.7.7.7]
ligA (MCAP_0712): DNA ligase, NAD-dependent [K01972; EC 6.5.1.2]
